Benzoate degradation in Laribacter hongkongensis DSM 14985
Subsystem of 1122157.5 (emmamglass/ProbioticsAndWomensHealth), a genome-scale metabolic model of Laribacter hongkongensis DSM 14985. It holds 12 reactions and 13 genes.
The model file names no subsystems; reactions are grouped by the subsystem or pathway that their identifiers have in BiGG, VMH, KEGG or MetaCyc, so a group may be only a fragment of its pathway.
The model names genes by KEGG entries, such as lhk:LHK_00989. These are probably homologs, not this organism's own genes.

1. (S)-3-Hydroxybutanoyl-CoA:NADP+ oxidoreductase (rxn34632_c), EC 1.1.1.157
   NADPH + H+ + Acetoacetyl-CoA <-> NADP + (S)-3-Hydroxybutyryl-CoA  (cytosol)
   Genes: lhk:LHK_00989 or lhk:LHK_00208

2. Catechol:oxygen 2,3-oxidoreductase(decyclizing) (rxn00587_c), EC 1.13.11.2
   Catechol + O2 -> 2-Hydroxymuconic semialdehyde + H+  (cytosol)
   Genes: ptn:PTRA_a1348

3. 2,3-dihydroxybenzenesulfonate 2,3-dioxygenase (rxn07602_c), EC 1.13.11.2
   3-Sulfocatechol + H2O + O2 -> 2-Hydroxymuconate + 2 H+ + Sulfite  (cytosol)
   Genes: ptn:PTRA_a1348

4. 4-oxalocrotonate tautomerase (rxn02788_c), EC 5.3.2.-, 5.3.2.6
   2-Hydroxymuconate <-> 4-Oxalocrotonate  (cytosol)
   Genes: lhk:LHK_02288

5. 3-hydroxypimeloyl-CoA:NAD+ oxidoreductase (rxn03617_c), EC 1.1.1.259
   3-Hydroxypimelyl-CoA + NAD <-> 3-Ketopimelyl-CoA + NADH + H+  (cytosol)
   Genes: lhk:LHK_01609 or frc:KX01_1772

6. dicarboxylate 3oxoacyl-coa thiolase (c7:0) (rxn03866_c), EC 2.3.1.-
   3-Ketopimelyl-CoA + CoA <-> Glutaryl-CoA + Acetyl-CoA  (cytosol)
   Genes: lhk:LHK_01610

7. benzoate 1,2-dioxygenase (rxn03897_c), EC 1.14.12.10
   NADH + O2 + H+ + Benzoate -> cis-1,2-dihydroxybenzoate + NAD  (cytosol)
   Genes: hoh:Hoch_5279 or bcai:K788_0005751

8. rxn03898 (rxn03898_c), EC 1.14.12.10
   NADPH + O2 + H+ + Benzoate -> NADP + cis-1,2-dihydroxybenzoate  (cytosol)
   Genes: hoh:Hoch_5279 or bcai:K788_0005751

9. 4-Hydroxy-4-Methyl-2-Oxoglutarate Pyruvate-Lyase (Pyruvate-Forming) (rxn00004_c), EC 4.1.3.17
   Parapyruvate <-> 2 Pyruvate  (cytosol)
   Genes: bsol:FSW04_17560

10. 4-Carboxy-4-Hydroxy-2-Oxoadipate Oxaloacetate-Lyase (Pyruvate-Forming) (rxn00255_c), EC 4.1.3.17
   4-Carboxy-4-hydroxy-2-oxoadipate <-> Pyruvate + Oxaloacetate  (cytosol)
   Genes: bsol:FSW04_17560

11. 4-Carboxymuconolactone carboxy-lyase (rxn02483_c), EC 4.1.1.44
   4-Carboxymuconolactone + H+ -> CO2 + 3-oxoadipate-enol-lactone  (cytosol)
   Genes: lhk:LHK_02979

12. 4-Carboxymethylbut-3-en-4-olide enol-lactonohydrolase (rxn02144_c), EC 3.1.1.24
   3-oxoadipate-enol-lactone + H2O <-> 3-Oxoadipate + H+  (cytosol)
   Genes: lhk:LHK_00788 or bgq:X265_12365